Leptolyngbya_sp.O-77 (paromita98/RECONSTRUCTION-OF-GENOME-SCALE-METABOLIC-MODEL): anaerobic energy metabolism (invertebrates, cytosol)
Organism: an organism or community that the file does not name
18 reactions and 10 genes.

1. ATP:pyruvate 2-O-phosphotransferase, EC 2.7.1.40
   H+ + ADP + Phosphoenolpyruvate -> Pyruvate + ATP  (cytosol)
   Genes: NZ_AP017367_1_1684548_1682818 or NZ_AP017367_1_5405587_5404190

2. L-Alanine:2-oxoglutarate aminotransferase, EC 2.6.1.2
   2-Oxoglutarate + L-Alanine <-> Pyruvate + L-Glutamate  (cytosol)
   Genes: NZ_AP017367_1_4654051_4652921 or NZ_AP017367_1_504182_505351

3. L-Aspartate:2-oxoglutarate aminotransferase, EC 2.6.1.1
   2-Oxoglutarate + L-Aspartate <-> L-Glutamate + Oxaloacetate  (cytosol)
   Genes: NZ_AP017367_1_1030362_1029211

4. L-Phenylalanine:2-oxoglutarate aminotransferase, EC 2.6.1.1, 2.6.1.57, 2.6.1.27
   2-Oxoglutarate + L-Phenylalanine <-> L-Glutamate + Phenylpyruvate  (cytosol)
   Genes: NZ_AP017367_1_1030362_1029211 or NZ_AP017367_1_4654066_4652891 or NZ_AP017367_1_504158_505339

5. L-Tyrosine:2-oxoglutarate aminotransferase, EC 2.6.1.1
   2-Oxoglutarate + L-Tyrosine <-> L-Glutamate + p-hydroxyphenylpyruvate  (cytosol)
   Genes: NZ_AP017367_1_1030362_1029211 or NZ_AP017367_1_4654066_4652891 or NZ_AP017367_1_504158_505339

6. L-Cysteine:2-oxoglutarate aminotransferase, EC 2.6.1.1
   2-Oxoglutarate + L-Cysteine <-> L-Glutamate + Mercaptopyruvate  (cytosol)
   Genes: NZ_AP017367_1_1030362_1029211 or NZ_AP017367_1_2435402_2436535

7. L-Cysteate:2-oxoglutarate aminotransferase, EC 2.6.1.1
   2-Oxoglutarate + L-Cysteate <-> L-Glutamate + 3-Sulfopyruvate  (cytosol)
   Genes: NZ_AP017367_1_1030362_1029211

8. 3-Sulfino-L-alanine:2-oxoglutarate aminotransferase, EC 2.6.1.1
   2-Oxoglutarate + 3-Sulfinoalanine <-> L-Glutamate + 3-Sulfinopyruvate  (cytosol)
   Genes: NZ_AP017367_1_1030362_1029211

9. L-erythro-4-Hydroxyglutamate:2-oxoglutarate aminotransferase, EC 2.6.1.1
   2-Oxoglutarate + (2S,4R)-2-amino-4-hydroxypentanedioate <-> L-Glutamate + (2R)-2-hydroxy-4-oxopentanedioate  (cytosol)
   Genes: NZ_AP017367_1_1030362_1029211

10. (S)-malate:NAD+ oxidoreductase, EC 1.1.1.37
   NAD + L-Malate <-> H+ + NADH + Oxaloacetate  (cytosol)
   Genes: NZ_AP017367_1_4465484_4464633

11. alanine racemase, EC 5.1.1.10, 5.1.1.1
   L-Alanine <-> D-Alanine  (cytosol)
   Genes: NZ_AP017367_1_1211290_1212405

12. GTP:pyruvate 2-O-phosphotransferase, EC 2.7.1.40
   H+ + Phosphoenolpyruvate + GDP -> Pyruvate + GTP  (cytosol)
   Genes: NZ_AP017367_1_1684548_1682818 or NZ_AP017367_1_5405587_5404190

13. CTP:pyruvate 2-O-phosphotransferase, EC 2.7.1.40
   H+ + Phosphoenolpyruvate + CDP -> Pyruvate + CTP  (cytosol)
   Genes: NZ_AP017367_1_1684548_1682818 or NZ_AP017367_1_5405587_5404190

14. UTP:pyruvate 2-O-phosphotransferase, EC 2.7.1.40
   H+ + UDP + Phosphoenolpyruvate -> Pyruvate + UTP  (cytosol)
   Genes: NZ_AP017367_1_1684548_1682818 or NZ_AP017367_1_5405587_5404190

15. ITP:pyruvate 2-O-phosphotransferase, EC 2.7.1.40
   H+ + Phosphoenolpyruvate + IDP -> Pyruvate + ITP  (cytosol)
   Genes: NZ_AP017367_1_1684548_1682818 or NZ_AP017367_1_5405587_5404190

16. dATP:pyruvate 2-O-phosphotransferase, EC 2.7.1.40
   H+ + Phosphoenolpyruvate + dADP -> Pyruvate + dATP  (cytosol)
   Genes: NZ_AP017367_1_1684548_1682818 or NZ_AP017367_1_5405587_5404190

17. dGTP:pyruvate 2-O-phosphotransferase, EC 2.7.1.40
   H+ + Phosphoenolpyruvate + dGDP -> Pyruvate + dGTP  (cytosol)
   Genes: NZ_AP017367_1_1684548_1682818 or NZ_AP017367_1_5405587_5404190

18. NTP:pyruvate O2-phosphotransferase, EC 2.7.1.40
   H+ + Phosphoenolpyruvate + NDP -> Pyruvate + NTP  (cytosol)
   Genes: NZ_AP017367_1_1684548_1682818 or NZ_AP017367_1_5405587_5404190